Peptide metabolism in Enterococcus faecalis SF19
Subsystem of AGORA2 Enterococcus faecalis SF19, a genome-scale metabolic model of Enterococcus faecalis SF19, version 2.01. It holds 18 reactions and 2 genes.

- L-alanyl-L-aspartate + H2O <=> L-alanine + L-aspartate in the cytosol. Hydrolysis of L-alanyl-L-aspartate (EC 3.4.11.23), encoded by UCW_RS12830 or UCW_RS07160.
- L-alanyl-L-glutamine + H2O <=> L-alanine + L-glutamine in the cytosol. Hydrolysis of L-alanyl-L-glutamine (EC 3.4.11.23), encoded by UCW_RS12830 or UCW_RS07160.
- L-alanyl-L-glutamate + H2O <=> L-alanine + L-glutamate in the cytosol. Hydrolysis of L-alanyl-L-glutamate (EC 3.4.11.23), encoded by UCW_RS12830 or UCW_RS07160.
- L-alanylglycine + H2O <=> L-alanine + Glycine in the cytosol. Hydrolysis of L-alanylglycine (EC 3.4.11.23), encoded by UCW_RS12830 or UCW_RS07160.
- L-alanyl-L-histidine + H2O <=> L-alanine + L-histidine in the cytosol. Hydrolysis of L-alanyl-L-histidine (EC 3.4.11.23), encoded by UCW_RS12830 or UCW_RS07160.
- L-alanyl-L-leucine + H2O <=> L-alanine + L-leucine in the cytosol. Hydrolysis of L-alanyl-L-leucine (EC 3.4.11.23), encoded by UCW_RS12830 or UCW_RS07160.
- L-alanyl-L-threonine + H2O <=> L-alanine + L-threonine in the cytosol. Hydrolysis of L-alanyl-L-threonine (EC 3.4.11.23), encoded by UCW_RS12830 or UCW_RS07160.
- H2O + L-methionyl-L-alanine <=> L-alanine + L-methionine in the cytosol. Hydrolysis of L-methionyl-L-alanine (EC 3.4.11.23), encoded by UCW_RS12830 or UCW_RS07160.
- Glycyl-L-methionine + H2O <=> Glycine + L-methionine in the cytosol. Hydrolysis of Glycyl-L-methionine (EC 3.4.11.23), encoded by UCW_RS12830 or UCW_RS07160.
- Glycyl-L-asparagine + H2O <=> L-asparagine + Glycine in the cytosol. Hydrolysis of Glycyl-L-asparagine (EC 3.4.11.23), encoded by UCW_RS12830 or UCW_RS07160.
- Glycyl-L-aspartate + H2O <=> L-aspartate + Glycine in the cytosol. Hydrolysis of Glycyl-L-aspartate (EC 3.4.11.23), encoded by UCW_RS12830 or UCW_RS07160.
- Glycyl-L-glutamine + H2O <=> L-glutamine + Glycine in the cytosol. Hydrolysis of Glycyl-L-glutamine (EC 3.4.11.23), encoded by UCW_RS12830 or UCW_RS07160.
- Glycyl-L-glutamate + H2O <=> L-glutamate + Glycine in the cytosol. Hydrolysis of Glycyl-L-glutamate (EC 3.4.11.23), encoded by UCW_RS12830 or UCW_RS07160.
- Glycylleucine + H2O <=> Glycine + L-leucine in the cytosol. Hydrolysis of Glycylleucine (EC 3.4.11.2), encoded by UCW_RS12830 or UCW_RS07160.
- Glycylphenylalanine + H2O <=> Glycine + L-phenylalanine in the cytosol. Hydrolysis of Glycylphenylalanine (EC 3.4.11.2), encoded by UCW_RS12830 or UCW_RS07160.
- Glycylproline + H2O <=> Glycine + L-proline in the cytosol. Hydrolysis of Prolylglycine (EC 3.4.13.18), encoded by UCW_RS12830 or UCW_RS07160.
- Glycyl-L-tyrosine + H2O <=> Glycine + L-tyrosine in the cytosol. Hydrolysis of Glycyl-L-tyrosine (EC 3.4.11.23), encoded by UCW_RS12830 or UCW_RS07160.
- Gly-Cys + H2O => L-cysteine + Glycine in the cytosol. Gly-Cys aminopeptidase, encoded by UCW_RS12830 or UCW_RS07160.